Folate metabolism in Homo sapiens
Subsystem of Model Exported from COBRA Toolbox (Bhagyasri20/Bhagya-sri_projects), a genome-scale metabolic model of Homo sapiens. It holds 58 reactions and 14 genes.

- H2O + 10-Formyltetrahydrofolate-[Glu](7) => L-Glutamate + 10-Formyltetrahydrofolate-[Glu](6) in the extracellular. Gamma-Glutamyl Hydrolase (10Fthf7Glu), Extracellular (EC 2.4.1.150), encoded by GGH. PMID 11375437, 2867095, 9614206. REMOVES EITHER ONE OR TWO GLUTAMYL RESIDUES WITH A REACTION (WILL ONLY REPRESENT 1) IT
- H2O + 10-Formyltetrahydrofolate-[Glu](6) => L-Glutamate + 10-Formyltetrahydrofolate-[Glu](5) in the extracellular. Gamma-Glutamyl Hydrolase (10Fthf6Glu), Extracellular, encoded by GGH. PMID 11375437, 2867095, 9614206. REMOVES EITHER ONE OR TWO GLUTAMYL RESIDUES WITH A REACTION (WILL ONLY REPRESENT 1) IT
- 4 H2O + 10-Formyltetrahydrofolate-[Glu](5) => 4 L-Glutamate + 10-Formyltetrahydrofolate in the extracellular. Gamma-Glutamyl Hydrolase (10Fthf5Glu), Extracellular, encoded by GGH. PMID 11375437, 2867095, 9614206. REMOVES EITHER ONE OR TWO GLUTAMYL RESIDUES WITH A REACTION (WILL ONLY REPRESENT 1) - last step from 5-glutamyl to monoglutamyl is in one step IT
- 10-Formyltetrahydrofolate-[Glu](7) + H2O => 10-Formyltetrahydrofolate-[Glu](6) + L-Glutamate in the lysosome. Gamma-Glutamyl Hydrolase (10Fthf7Glu), Lysosomal, encoded by GGH. PMID 11375437, 2867095, 9614206. REMOVES EITHER ONE OR TWO GLUTAMYL RESIDUES WITH A REACTION (WILL ONLY REPRESENT 1) IT
- 10-Formyltetrahydrofolate-[Glu](6) + H2O => 10-Formyltetrahydrofolate-[Glu](5) + L-Glutamate in the lysosome. Gamma-Glutamyl Hydrolase (10Fthf6Glu), Lysosomal, encoded by GGH. PMID 11375437, 2867095, 9614206. REMOVES EITHER ONE OR TWO GLUTAMYL RESIDUES WITH A REACTION (WILL ONLY REPRESENT 1) IT
- 10-Formyltetrahydrofolate-[Glu](5) + 4 H2O => 10-Formyltetrahydrofolate + 4 L-Glutamate in the lysosome. Gamma-Glutamyl Hydrolase (10Fthf5Glu), Lysosomal, encoded by GGH. PMID 11375437, 2867095, 9614206. REMOVES EITHER ONE OR TWO GLUTAMYL RESIDUES WITH A REACTION (WILL ONLY REPRESENT 1) - last step from 5-glutamyl to monoglutamyl is in one step IT
- H2O + Heptaglutamyl Folate (Dhf) => L-Glutamate + Hexaglutamyl Folate (Dhf) in the extracellular. Gamma-Glutamyl Hydrolase (7Dhf), Extracellular, encoded by GGH. PMID 11375437, 2867095, 9614206. REMOVES EITHER ONE OR TWO GLUTAMYL RESIDUES WITH A REACTION (WILL ONLY REPRESENT 1) IT
- H2O + Hexaglutamyl Folate (Dhf) => L-Glutamate + Pentaglutamyl Folate (Dhf) in the extracellular. Gamma-Glutamyl Hydrolase (6Dhf), Extracellular, encoded by GGH. PMID 11375437, 2867095, 9614206. REMOVES EITHER ONE OR TWO GLUTAMYL RESIDUES WITH A REACTION (WILL ONLY REPRESENT 1) IT
- 4 H2O + Pentaglutamyl Folate (Dhf) => 4 L-Glutamate + 7,8-Dihydrofolate in the extracellular. Gamma-Glutamyl Hydrolase (5Dhf), Extracellular, encoded by GGH. PMID 11375437, 2867095, 9614206. REMOVES EITHER ONE OR TWO GLUTAMYL RESIDUES WITH A REACTION (WILL ONLY REPRESENT 1) - last step from 5-glutamyl to monoglutamyl is in one step IT
- H2O + Heptaglutamyl Folate (Dhf) => Hexaglutamyl Folate (Dhf) + L-Glutamate in the lysosome. Gamma-Glutamyl Hydrolase (7Dhf), Lysosomal, encoded by GGH. PMID 11375437, 2867095, 9614206. REMOVES EITHER ONE OR TWO GLUTAMYL RESIDUES WITH A REACTION (WILL ONLY REPRESENT 1) IT
- H2O + Hexaglutamyl Folate (Dhf) => Pentaglutamyl Folate (Dhf) + L-Glutamate in the lysosome. Gamma-Glutamyl Hydrolase (6Dhf), Lysosomal (EC 2.6.1.16), encoded by GGH. PMID 11375437, 2867095, 9614206. REMOVES EITHER ONE OR TWO GLUTAMYL RESIDUES WITH A REACTION (WILL ONLY REPRESENT 1) IT
- 4 H2O + Pentaglutamyl Folate (Dhf) => 7,8-Dihydrofolate + 4 L-Glutamate in the lysosome. Gamma-Glutamyl Hydrolase (5Dhf), Lysosomal, encoded by GGH. PMID 11375437, 2867095, 9614206. REMOVES EITHER ONE OR TWO GLUTAMYL RESIDUES WITH A REACTION (WILL ONLY REPRESENT 1) - last step from 5-glutamyl to monoglutamyl is in one step IT
- H2O + Heptaglutamyl Folate (Thf) => L-Glutamate + Hexaglutamyl Folate (Thf) in the extracellular. Gamma-Glutamyl Hydrolase (7Thf), Extracellular, encoded by GGH. PMID 11375437, 2867095, 9614206. REMOVES EITHER ONE OR TWO GLUTAMYL RESIDUES WITH A REACTION (WILL ONLY REPRESENT 1) IT
- H2O + Hexaglutamyl Folate (Thf) => L-Glutamate + Pentaglutamyl Folate (Thf) in the extracellular. Gamma-Glutamyl Hydrolase (6Thf), Extracellular (EC 1.1.1.271), encoded by GGH. PMID 11375437, 2867095, 9614206. REMOVES EITHER ONE OR TWO GLUTAMYL RESIDUES WITH A REACTION (WILL ONLY REPRESENT 1) IT
- 4 H2O + Pentaglutamyl Folate (Thf) => 4 L-Glutamate + 5,6,7,8-Tetrahydrofolate in the extracellular. Gamma-Glutamyl Hydrolase (5Thf), Extracellular, encoded by GGH. PMID 11375437, 2867095, 9614206. REMOVES EITHER ONE OR TWO GLUTAMYL RESIDUES WITH A REACTION (WILL ONLY REPRESENT 1) - last step from 5-glutamyl to monoglutamyl is in one step IT
- H2O + Heptaglutamyl Folate (Thf) => Hexaglutamyl Folate (Thf) + L-Glutamate in the lysosome. Gamma-Glutamyl Hydrolase (7Thf), Lysosomal, encoded by GGH. PMID 11375437, 2867095, 9614206. REMOVES EITHER ONE OR TWO GLUTAMYL RESIDUES WITH A REACTION (WILL ONLY REPRESENT 1) IT
- H2O + Hexaglutamyl Folate (Thf) => Pentaglutamyl Folate (Thf) + L-Glutamate in the lysosome. Gamma-Glutamyl Hydrolase (6Thf), Lysosomal, encoded by GGH. PMID 11375437, 2867095, 9614206. REMOVES EITHER ONE OR TWO GLUTAMYL RESIDUES WITH A REACTION (WILL ONLY REPRESENT 1) IT
- 4 H2O + Pentaglutamyl Folate (Thf) => 4 L-Glutamate + 5,6,7,8-Tetrahydrofolate in the lysosome. Gamma-Glutamyl Hydrolase (5Thf), Lysosomal, encoded by GGH. PMID 11375437, 2867095, 9614206. REMOVES EITHER ONE OR TWO GLUTAMYL RESIDUES WITH A REACTION (WILL ONLY REPRESENT 1) - last step from 5-glutamyl to monoglutamyl is in one step IT
- NAD+ + 5,10-Methylenetetrahydrofolate <=> NADH + 5,10-Methenyltetrahydrofolate in the mitochondrion. Methylenetetrahydrofolate Dehydrogenase (NAD), Mitochondrial (EC 1.5.1.5), encoded by MTHFD2. PMID 8218174.
- H2O + 5,10-Methenyltetrahydrofolate <=> 10-Formyltetrahydrofolate + H+ in the mitochondrion. Methenyltetrahydrifikate Cyclohydrolase, Mitochondrial (EC 3.5.4.9), encoded by MTHFD1L or MTHFD2. PMID 12937168.
- 10-Formyltetrahydrofolate + 4 L-Glutamate + ATP => 10-Formyltetrahydrofolate-[Glu](5) + 3 H2O + H+ + ADP + Orthophosphate in the mitochondrion. Folylpolyglutamate Synthetase (10Fthf), Mitochondrial (EC 6.3.2.17), encoded by FPGS. PMID 10777604.
- 10-Formyltetrahydrofolate-[Glu](5) + L-Glutamate + ATP => 10-Formyltetrahydrofolate-[Glu](6) + H+ + ADP + Orthophosphate in the mitochondrion. Folylpolyglutamate Synthetase (10Fthf), Mitochondrial (EC 6.3.2.17), encoded by FPGS. PMID 10777604.
- 10-Formyltetrahydrofolate-[Glu](6) + L-Glutamate + ATP => 10-Formyltetrahydrofolate-[Glu](7) + H+ + ADP + Orthophosphate in the mitochondrion. Folylpolyglutamate Synthetase (10Fthf), Mitochondrial (EC 6.3.2.17), encoded by FPGS. PMID 10777604.
- NADP+ + 5,10-Methylenetetrahydrofolate <=> NADPH + 5,10-Methenyltetrahydrofolate in the mitochondrion. Methylenetetrahydrofolate Dehydrogenase (NADP), Mitochondrial (EC 1.5.1.5), encoded by MTHFD1L or MTHFD2 or MTHFD1. PMID 12937168, 8218174.
- H2O + 5,10-Methenyltetrahydrofolate => H+ + 5-Formyltetrahydrofolate in the mitochondrion. S-Aminomethyldihydrolipoylprotein: (6S)-Tetrahydrofolate Aminomethyltransferase (Ammonia-Forming) (EC 2.1.2.10), encoded by AMT. PMID 7916605.
- ATP + 5-Formyltetrahydrofolate => ADP + Orthophosphate + 5,10-Methenyltetrahydrofolate in the mitochondrion. 5-Formyltetrahydrofolate Cyclo-Ligase (ADP-Forming) (EC 6.3.3.2), encoded by MTHFS. PMID 12207015, 12764149, 8522195.
- NADPH + Folate => NADP+ + 7,8-Dihydrofolate in the mitochondrion. Dihydrofolate:NADP+ Oxidoreductase (EC 1.5.1.3), encoded by DHFR. PMID 15153070, 16171773, 1631094, 4396284, 6882460, 962851.
- 4 L-Glutamate + ATP + 7,8-Dihydrofolate => 3 H2O + H+ + ADP + Orthophosphate + Pentaglutamyl Folate (Dhf) in the mitochondrion. Folylpolyglutamate Synthetase (Dhf), Mitochondrial (EC 6.3.2.17), encoded by FPGS. PMID 10777604.
- L-Glutamate + ATP + Pentaglutamyl Folate (Dhf) => H+ + Hexaglutamyl Folate (Dhf) + ADP + Orthophosphate in the mitochondrion. Folylpolyglutamate Synthetase (Dhf), Mitochondrial (EC 6.3.2.17), encoded by FPGS. PMID 10777604.
- L-Glutamate + Hexaglutamyl Folate (Dhf) + ATP => H+ + Heptaglutamyl Folate (Dhf) + ADP + Orthophosphate in the mitochondrion. Folylpolyglutamate Synthetase (Dhf), Mitochondrial (EC 6.3.2.17), encoded by FPGS. PMID 10777604.
- H+ + NADPH + 7,8-Dihydrofolate => NADP+ + 5,6,7,8-Tetrahydrofolate in the mitochondrion. 5, 6, 7, 8-Tetrahydrofolate:NADP+ Oxidoreductase (EC 1.5.1.3), encoded by DHFR. PMID 15153070, 16171773, 1631094, 6882460, 962851.
- 4 L-Glutamate + ATP + 5,6,7,8-Tetrahydrofolate => 3 H2O + H+ + Pentaglutamyl Folate (Thf) + ADP + Orthophosphate in the mitochondrion. Folylpolyglutamate Synthetase, Mitochondrial (EC 6.3.2.17), encoded by FPGS. PMID 10777604.
- L-Glutamate + Pentaglutamyl Folate (Thf) + ATP => H+ + Hexaglutamyl Folate (Thf) + ADP + Orthophosphate in the mitochondrion. Folylpolyglutamate Synthetase, Mitochondrial (EC 6.3.2.17), encoded by FPGS. PMID 10777604.
- L-Glutamate + Hexaglutamyl Folate (Thf) + ATP => H+ + Heptaglutamyl Folate (Thf) + ADP + Orthophosphate in the mitochondrion. Folylpolyglutamate Synthetase, Mitochondrial (EC 6.3.2.17), encoded by FPGS. PMID 10777604.
- ATP + Formate + 5,6,7,8-Tetrahydrofolate => 10-Formyltetrahydrofolate + ADP + Orthophosphate in the mitochondrion. Formate-Tetrahydrofolate Ligase, Mitochondrial (EC 6.3.4.3), encoded by MTHFD1L or MTHFD1. PMID 12937168.
- ATP + 5-Formyltetrahydrofolate => ADP + Orthophosphate + 5,10-Methenyltetrahydrofolate in the cytoplasm. 5-Formethyltetrahydrofolate Cyclo-Ligase (EC 6.3.3.2), encoded by MTHFS. PMID 12764149.
- H2O + 5,10-Methenyltetrahydrofolate <=> 10-Formyltetrahydrofolate + H+ in the cytoplasm. Methenyltetrahydrofolate Cyclohydrolase (EC 3.5.4.9), encoded by MTHFD1 or MTHFD2P1 or MTHFD2L. PMID 2786332.
- 10-Formyltetrahydrofolate + H2O + NADP+ => H+ + NADPH + CO2 + 5,6,7,8-Tetrahydrofolate in the cytoplasm. Formyltetrahydrofolate Dehydrogenase (EC 1.5.1.6), encoded by ALDH1L1 or ALDH1L2. PMID 2733692.
- 6 ATP + 6 L-Glutamate + 5,6,7,8-Tetrahydrofolate => 6 H+ + 6 ADP + 6 Orthophosphate + Heptaglutamyl Folate (Thf) in the cytoplasm. Folylpolyglutamyl Synthetase (EC 6.3.2.17), encoded by FPGS. PMID 16859665, 2645826, 2695555, 7027025, 7142207.
- 6 H2O + Heptaglutamyl Folate (Thf) => 6 L-Glutamate + 5,6,7,8-Tetrahydrofolate in the cytoplasm. Gamma-Glutamyl Hydrolase (EC 3.4.19.9), encoded by GGH. PMID 12909365, 16859665.
- ATP + L-Glutamate + Pentaglutamyl Folate (Thf) => H+ + ADP + Orthophosphate + Hexaglutamyl Folate (Thf) in the cytoplasm. Folylpolyglutamate Synthetase (EC 6.3.2.17), encoded by FPGS. PMID 10777604.
- ATP + L-Glutamate + Hexaglutamyl Folate (Thf) => H+ + ADP + Orthophosphate + Heptaglutamyl Folate (Thf) in the cytoplasm. Folylpolyglutamate Synthetase (EC 6.3.2.17), encoded by FPGS. PMID 10777604.
- ATP + 4 L-Glutamate + 7,8-Dihydrofolate => 3 H2O + H+ + ADP + Orthophosphate + Pentaglutamyl Folate (Dhf) in the cytoplasm. Folylpolyglutamate Synthetase (Dhf) (EC 6.3.2.17), encoded by FPGS. PMID 10777604.
- ATP + L-Glutamate + Pentaglutamyl Folate (Dhf) => H+ + ADP + Orthophosphate + Hexaglutamyl Folate (Dhf) in the cytoplasm. Folylpolyglutamate Synthetase (Dhf) (EC 6.3.2.17), encoded by FPGS. PMID 10777604.
- ATP + L-Glutamate + Hexaglutamyl Folate (Dhf) => H+ + ADP + Orthophosphate + Heptaglutamyl Folate (Dhf) in the cytoplasm. Folylpolyglutamate Synthetase (Dhf) (EC 6.3.2.17), encoded by FPGS. PMID 10777604.
- 10-Formyltetrahydrofolate-[Glu](5) + ATP + L-Glutamate => 10-Formyltetrahydrofolate-[Glu](6) + H+ + ADP + Orthophosphate in the cytoplasm. Folylpolyglutamate Synthetase (10Fthf) (EC 6.3.2.17), encoded by FPGS. PMID 10777604.
- 10-Formyltetrahydrofolate-[Glu](6) + ATP + L-Glutamate => 10-Formyltetrahydrofolate-[Glu](7) + H+ + ADP + Orthophosphate in the cytoplasm. Folylpolyglutamate Synthetase (10Fthf) (EC 6.3.2.17), encoded by FPGS. PMID 10777604.
- 10-Formyltetrahydrofolate + ATP + 4 L-Glutamate => 10-Formyltetrahydrofolate-[Glu](5) + 3 H2O + H+ + ADP + Orthophosphate in the cytoplasm. Folylpolyglutamate Synthetase (10Fthf) (EC 6.3.2.17), encoded by FPGS. PMID 10777604.
- ATP + 4 L-Glutamate + 5,6,7,8-Tetrahydrofolate => 3 H2O + H+ + ADP + Orthophosphate + Pentaglutamyl Folate (Thf) in the cytoplasm. Folylpolyglutamate Synthetase (EC 6.3.2.17), encoded by FPGS. PMID 10777604.
- H+ + NADPH + 7,8-Dihydrofolate <=> NADP+ + 5,6,7,8-Tetrahydrofolate in the cytoplasm. Dihydrofolate Reductase (EC 1.5.1.3), encoded by DHFR. PMID 6504041.
- ATP + Formate + 5,6,7,8-Tetrahydrofolate => 10-Formyltetrahydrofolate + ADP + Orthophosphate in the cytoplasm. Formate-Tetrahydrofolate Ligase (EC 6.3.2.17), encoded by MTHFD1 or LOC286297.
- NADP+ + 5,10-Methylenetetrahydrofolate <=> NADPH + 5,10-Methenyltetrahydrofolate in the cytoplasm. Methylenetetrahydrofolate Dehydrogenase (NADP) (EC 1.5.1.5), encoded by MTHFD1 or MTHFR. PMID 2786332.
- NAD+ + 5,10-Methylenetetrahydrofolate <=> NADH + 5,10-Methenyltetrahydrofolate in the cytoplasm. Methylenetetrahydrofolate Dehydrogenase (NAD) (EC 1.5.1.5), encoded by MTHFD2P1 or MTHFD2L or MTHFD2. PMID 2786332.
- NADPH + Folate => NADP+ + 7,8-Dihydrofolate in the cytoplasm. Folate Reductase (EC 1.5.1.3), encoded by DHFR.
- H+ + NADH + 7,8-Dihydrofolate => NAD+ + 5,6,7,8-Tetrahydrofolate in the cytoplasm. 5, 6, 7, 8-Tetrahydrofolate:NAD+ Oxidoreductase (EC 1.5.1.3), encoded by DHFR. PMID 15153070, 1631094, 6882460.
- NAD+ + 7,8-Dihydrofolate <=> NADH + Folate in the cytoplasm. Dihydrofolate:NAD+ Oxidoreductase (EC 1.5.1.3), encoded by DHFR. PMID 15153070, 1631094, 6882460.
- 2 H+ + NADPH + 5,10-Methylenetetrahydrofolate => NADP+ + 5-Methyltetrahydrofolate in the cytoplasm. 5, 10-Methylenetetrahydrofolatereductase (NADPH) (EC 1.5.1.20), encoded by MTHFR. absorbed folate undergoes conversion to 5-methyl-THF within the enterocytes.
- NAD+ + 5-Methyltetrahydrofolate <=> 2 H+ + NADH + 5,10-Methylenetetrahydrofolate in the cytoplasm. 5-Methyltetrahydrofolate:NAD+ Oxidoreductase / Ec:1.5.1.20, encoded by MTHFR. PMID 1119805, 2383427.